One subsystem of Path2Models BMID000000140384, a genome-scale metabolic model of Mycobacterium africanum (strain GM041182): 2 reactions and 3 genes.
The model assigns no subsystems; reactions are grouped by the KEGG pathway of their KEGG reaction, so a group may be only a fragment of its pathway. Arrows are two-way because the pipeline did not curate directions.

1. 3alpha,7alpha-dihydroxy-5beta-cholestanoyl-CoA 25-epimerase, EC 5.1.99.4
   (25R)-3alpha,7alpha-dihydroxy-5beta-cholestan-26-oyl-CoA(4-) <-> (25S)-3α,7α-dihydroxy-5β-cholestanoyl-CoA  (intracellular)
   Genes: MAF_08640 or MAF_11600 or MetaCyc_GJCK_1172_MONOMER
   KEGG R08739

2. 3alpha,7alpha,12alpha-trihydroxy-5beta-cholestan-26-oyl-CoA 25-epimerase, EC 5.1.99.4
   (25R)-3alpha,7alpha,12alpha-trihydroxy-5beta-cholestan-26-oyl-CoA(4-) <-> (25S)-3α,7α,12α-trihydroxy-5β-cholestanoyl-CoA  (intracellular)
   Genes: MAF_08640 or MAF_11600 or MetaCyc_GJCK_1172_MONOMER
   KEGG R08734

Subsystem: Primary bile acid biosynthesis